Galactose metabolism in Escherichia coli 96 0427
Subsystem of AGORA2 Escherichia coli 96 0427, a genome-scale metabolic model of Escherichia coli 96 0427, version 2.01. It holds 15 reactions and 21 genes.

1. 2-dehydro-3-deoxy-6-phosphogalactonate aldolase, EC 4.1.2.21
   2-Dehydro-3-deoxy-D-galactonate 6-phosphate <-> Glyceraldehyde 3-phosphate + Pyruvate  (cytosol)
   Genes: BB96_RS06765
   MetaNetX MNXR55208

2. Tagatose-bisphosphate aldolase, EC 4.1.2.40
   D-Tagatose 1,6-biphosphate <-> Dihydroxyacetone phosphate + Glyceraldehyde 3-phosphate  (cytosol)
   Genes: BB96_RS06385
   MetaNetX MNXR51075

3. galactose-6-phosphate isomerase, EC 5.3.1.26
   6-Phospho-D-galactose <-> D-Tagatose 6-phosphate  (cytosol)
   Genes: WP_000151715.1 or BB96_RS23990
   MetaNetX MNXR55526

4. Galactitol-1-phosphate dehydrogenase, EC 1.1.1.251
   Galactitol 1-phosphate + NAD+ <-> H+ + NADH + D-Tagatose 6-phosphate  (cytosol)
   Genes: (WP_000844219.1 or BB96_RS11640) or (WP_000844219.1 or BB96_RS11640)
   MetaNetX MNXR2713

5. galactitol-1-phosphate:NAD+ oxidoreductase
   Galactitol 1-phosphate + NAD+ <-> L-Tagatose 6-phosphate + NADH  (cytosol)
   Genes: BB96_RS11640 or WP_000844219.1

6. 3-Ketolactose galactohydrolase
   3-Ketolactose + H2O <-> 3-Keto-beta-D-galactose + beta D-glucose  (cytosol)
   Genes: WP_000177948.1 or BB96_RS22445

7. b-galactosidase, EC 3.2.1.23
   H2O + Lactose -> D-Galactose + D-glucose  (cytosol)
   Genes: (BB96_RS22445 or WP_000177948.1) or (WP_000177948.1 or BB96_RS22445)
   MetaNetX MNXR93705

8. D-Galactose:NAD+ 1-oxidoreductase
   D-Galactose + H+ + NADH <-> galactitol + NAD+  (cytosol)
   Genes: WP_001186359.1

9. D-Galactose:NADP+ 1-Oxidoreductase, EC 1.1.1.21
   D-Galactose + H+ + NADPH <-> galactitol + NADP+  (cytosol)
   Genes: WP_001186359.1
   Rhea 37970; KEGG R01095; MetaNetX MNXR100003

10. Galactokinase, EC 2.7.1.6
   ATP + D-Galactose -> ADP + D-galactopyranose 1-phosphate + H+  (cytosol)
   Genes: WP_000053415.1 or BB96_RS20515
   MetaNetX MNXR32659

11. Galactose-1-Phosphate Uridylyltransferase, EC 2.7.7.10, 2.7.7.64
   D-galactopyranose 1-phosphate + H+ + UTP <-> Diphosphate + UDP-D-galactose(2-)  (cytosol)
   Genes: BB96_RS20510 or WP_000191541.1
   Rhea 14212; KEGG R00502; MetaNetX MNXR100014

12. UDPglucose 4-Epimerase, EC 5.1.3.2
   UDPglucose <-> UDP-D-galactose(2-)  (cytosol)
   Genes: BB96_RS20505 or WP_001265443.1 or BB96_RS11850
   KEGG R00291; MetaNetX MNXR105057

13. UDPglucose-Hexose-1-Phosphate Uridylyltransferase, EC 2.7.7.12
   D-galactopyranose 1-phosphate + UDPglucose <-> D-Glucose 1-phosphate + UDP-D-galactose(2-)  (cytosol)
   KEGG R00955; MetaNetX MNXR105090

14. UTP-Glucose-1-Phosphate Uridylyltransferase, EC 2.7.7.9
   D-Glucose 1-phosphate + H+ + UTP <-> Diphosphate + UDPglucose  (cytosol)
   Genes: WP_000718995.1 or BB96_RS11855 or BB96_RS16605 or WP_000183060.1
   MetaNetX MNXR69105

15. 1,4-Lactone hydroxyacylhydrolase
   1,4-Lactone + H2O <-> 4-Hydroxyacid + H+  (cytosol)
   Genes: WP_000635546.1

Genes: BB96_RS06765, WP_001186359.1, WP_000151715.1, BB96_RS23990, WP_000053415.1, BB96_RS20515, BB96_RS20510, WP_000191541.1, WP_000718995.1, BB96_RS11855, BB96_RS16605, WP_000183060.1, WP_000844219.1, BB96_RS11640, WP_000177948.1, BB96_RS22445, WP_000635546.1, BB96_RS06385, BB96_RS20505, WP_001265443.1, BB96_RS11850